Pathway: Galactose metabolism - Leifsonia sp. McL0608
KEGG pathway leil00052
Organism: Leifsonia sp. McL0608 (Prokaryotes > Bacteria > Actinomycetota > Leifsonia)
The steps and any description are KEGG's general ones. This genome's genes are matched to them by orthology.
Only part of this genome's gene assignments is listed here.
Class: Metabolism > Carbohydrate metabolism

[Reactions]
* UDP-alpha-D-galactose <=> UDP-glucose. UDP-glucose <=> UDP-alpha-D-galactose (R00291, EC 5.1.3.2). Catalysed by UDP-glucose 4-epimerase: galE (AAYO93_04650).
* D-Glucose 1-phosphate <=> alpha-D-Glucose 6-phosphate (R00959, EC 5.4.2.2). Catalysed by phosphoglucomutase: pgm (AAYO93_00170).
